Phenylalanine, tyrosine and tryptophan biosynthesis in an organism or community that the file does not name
Subsystem of GCF_022693625.1 (pascalaldo/bigg_models_data), a genome-scale metabolic model of an organism or community that the file does not name. It holds 4 reactions and 4 genes.
The model file names no subsystems; reactions are grouped by the subsystem or pathway that their identifiers have in BiGG, VMH, KEGG or MetaCyc, so a group may be only a fragment of its pathway.

1. Anthranilate synthase 2 (ANS2), EC 4.1.3.27
   Chorismate + Ammonium => Anthranilate + H2O + H+ + Pyruvate  (cytosol)
   Genes: CLOINNGCF_022693625_09120 and CLOINNGCF_022693625_09125
   KEGG R00985; MetaNetX MNXR95844

2. ARNO
   L-Arogenate + NAD+ => CO2 + H+ + NADH + L-Tyrosine  (cytosol)
   Genes: CLOINNGCF_022693625_13630

3. L-Arogenate hydro-lyase (AROH), EC 4.2.1.51, 4.2.1.91
   L-Arogenate => CO2 + H2O + L-Phenylalanine  (cytosol)
   Genes: CLOINNGCF_022693625_13605
   Rhea 12536, 12537; KEGG R00691; MetaNetX MNXR95958

4. C4HP
   3-(4-Hydroxyphenyl)pyruvate + H+ <=> 4-Hydroxyphenylacetaldehyde + CO2  (cytosol)

Genes: CLOINNGCF_022693625_09120, CLOINNGCF_022693625_09125, CLOINNGCF_022693625_13630, CLOINNGCF_022693625_13605